Pathway: 2-Oxocarboxylic acid metabolism - Bifidobacterium longum subsp. infantis ATCC 15697 (Tokyo)
KEGG pathway blon01210
Organism: Bifidobacterium longum subsp. infantis ATCC 15697 (Tokyo) (Prokaryotes > Bacteria > Actinomycetota > Bifidobacterium)
Projected from a reference pathway through KEGG orthologs, so not all of it need apply to this organism.
Class: Pathway map

2-Oxocarboxylic acids, also called 2-oxo acids and alpha-keto acids, are the most elementary set of metabolites that includes pyruvate (2-oxopropanoate), 2-oxobutanoate, oxaloacetate (2-oxosuccinate) and 2-oxoglutarate. This diagram illustrates the architecture of chain extension and modification reaction modules for 2-oxocarboxylic acids. The chain extension module RM001 is a tricarboxylic pathway where acetyl-CoA derived carbon is used to extend the chain length by one. The chain modification modules RM002 (including RM032) and RM033, together with a reductive amination step (RC00006 or RC00036), generate basic and branched-chain amino acids, respectively. The modification module RM030 is used in the biosynthesis of glucosinolates, a class of plant secondary metabolites, for conversion to oxime followed by addition of thio-glucose moiety. Furthermore, the chain extension from 2-oxoadipate to 2-oxosuberate is followed by coenzyme B biosynthesis in methonogenic archaea.

[Valine/isoleucine biosynthesis, pyruvate => valine / 2-oxobutanoate => isoleucine (module M00019, complete in this genome)]
1) Pyruvate => (S)-2-Acetolactate. (S)-2-Acetolactate + CO2 <=> 2 Pyruvate (R00226, EC 2.2.1.6). Catalysed by acetolactate synthase I/II/III large subunit: BLIJ_0406; acetolactate synthase I/III small subunit: BLIJ_0405.
2) (S)-2-Acetolactate <=> 3-Hydroxy-3-methyl-2-oxobutanoic acid (R05071, EC 1.1.1.86). Catalysed by ketol-acid reductoisomerase: BLIJ_0133, BLIJ_0138.
3) 3-Hydroxy-3-methyl-2-oxobutanoic acid => (R)-2,3-Dihydroxy-3-methylbutanoate. (R)-2,3-Dihydroxy-3-methylbutanoate + NADP+ <=> 3-Hydroxy-3-methyl-2-oxobutanoic acid + NADPH + H+ (R04440, EC 1.1.1.86). Catalysed by ketol-acid reductoisomerase: BLIJ_0133, BLIJ_0138.
* Alternative to steps 2-3: (S)-2-Acetolactate => (R)-2,3-Dihydroxy-3-methylbutanoate. (R)-2,3-Dihydroxy-3-methylbutanoate + NADP+ <=> (S)-2-Acetolactate + NADPH + H+ (R04439, EC 1.1.1.86). Catalysed by ketol-acid reductoisomerase: BLIJ_0133, BLIJ_0138.
4) (R)-2,3-Dihydroxy-3-methylbutanoate => 3-Methyl-2-oxobutanoic acid. (R)-2,3-Dihydroxy-3-methylbutanoate <=> 3-Methyl-2-oxobutanoic acid + H2O (R04441, EC 4.2.1.9). Catalysed by dihydroxy-acid dehydratase: BLIJ_2211.
5) 3-Methyl-2-oxobutanoic acid <=> L-Valine. L-Valine + 2-Oxoglutarate <=> 3-Methyl-2-oxobutanoic acid + L-Glutamate (R01214, EC 2.6.1.42). Catalysed by branched-chain amino acid aminotransferase: BLIJ_1629.
6) New starting compound: 2-Oxobutanoate => (S)-2-Aceto-2-hydroxybutanoate. Pyruvate + 2-Oxobutanoate <=> (S)-2-Aceto-2-hydroxybutanoate + CO2 (R08648, EC 2.2.1.6). Catalysed by acetolactate synthase I/II/III large subunit: BLIJ_0406; acetolactate synthase I/III small subunit: BLIJ_0405.
7) (S)-2-Aceto-2-hydroxybutanoate <=> (R)-3-Hydroxy-3-methyl-2-oxopentanoate (R05069, EC 1.1.1.86). Catalysed by ketol-acid reductoisomerase: BLIJ_0133, BLIJ_0138.
8) (R)-3-Hydroxy-3-methyl-2-oxopentanoate => (R)-2,3-Dihydroxy-3-methylpentanoate. (R)-2,3-Dihydroxy-3-methylpentanoate + NADP+ <=> (R)-3-Hydroxy-3-methyl-2-oxopentanoate + NADPH + H+ (R05068, EC 1.1.1.86). Catalysed by ketol-acid reductoisomerase: BLIJ_0133, BLIJ_0138.
9) (R)-2,3-Dihydroxy-3-methylpentanoate => (S)-3-Methyl-2-oxopentanoic acid. (R)-2,3-Dihydroxy-3-methylpentanoate <=> (S)-3-Methyl-2-oxopentanoic acid + H2O (R05070, EC 4.2.1.9). Catalysed by dihydroxy-acid dehydratase: BLIJ_2211.
10) (S)-3-Methyl-2-oxopentanoic acid <=> L-Isoleucine. L-Isoleucine + 2-Oxoglutarate <=> (S)-3-Methyl-2-oxopentanoic acid + L-Glutamate (R02199, EC 2.6.1.42). Catalysed by branched-chain amino acid aminotransferase: BLIJ_1629.

[Citrate cycle, first carbon oxidation, oxaloacetate => 2-oxoglutarate (module M00010, complete in this genome)]
1) Oxaloacetate + Acetyl-CoA => Citrate. Citrate + CoA <=> Acetyl-CoA + H2O + Oxaloacetate (R00351, EC 2.3.3.1). Catalysed by citrate synthase: BLIJ_0599.
2) Citrate => Isocitrate. Citrate <=> cis-Aconitate + H2O (R01325, EC 4.2.1.3). Catalysed by aconitate hydratase: BLIJ_0949. Then: Isocitrate <=> cis-Aconitate + H2O (R01900, EC 4.2.1.3). Catalysed by aconitate hydratase: BLIJ_0949. Alternatively: Citrate <=> Isocitrate (R01324, EC 4.2.1.3). Catalysed by aconitate hydratase: BLIJ_0949.
3) Isocitrate => 2-Oxoglutarate. Isocitrate + NADP+ <=> Oxalosuccinate + NADPH + H+ (R01899, EC 1.1.1.42). Catalysed by isocitrate dehydrogenase: BLIJ_1075. Then: Oxalosuccinate <=> 2-Oxoglutarate + CO2 (R00268, EC 1.1.1.42). Catalysed by isocitrate dehydrogenase: BLIJ_1075. Alternatively: Isocitrate + NADP+ <=> 2-Oxoglutarate + CO2 + NADPH + H+ (R00267, EC 1.1.1.42). Catalysed by isocitrate dehydrogenase: BLIJ_1075.

[Ornithine biosynthesis, glutamate => ornithine (module M00028, complete in this genome)]
1) L-Glutamate => N-Acetyl-L-glutamate. Acetyl-CoA + L-Glutamate <=> CoA + N-Acetyl-L-glutamate (R00259, EC 2.3.1.1). Catalysed by glutamate N-acetyltransferase / amino-acid N-acetyltransferase: BLIJ_1946.
2) N-Acetyl-L-glutamate => N-Acetyl-L-glutamate 5-phosphate. ATP + N-Acetyl-L-glutamate <=> ADP + N-Acetyl-L-glutamate 5-phosphate (R02649, EC 2.7.2.8). Catalysed by acetylglutamate kinase: BLIJ_1945.
3) N-Acetyl-L-glutamate 5-phosphate => N-Acetyl-L-glutamate 5-semialdehyde. N-Acetyl-L-glutamate 5-semialdehyde + Orthophosphate + NADP+ <=> N-Acetyl-L-glutamate 5-phosphate + NADPH + H+ (R03443, EC 1.2.1.38). Catalysed by N-acetyl-gamma-glutamyl-phosphate reductase: BLIJ_1947.
4) N-Acetyl-L-glutamate 5-semialdehyde => N-Acetylornithine. N-Acetylornithine + 2-Oxoglutarate <=> N-Acetyl-L-glutamate 5-semialdehyde + L-Glutamate (R02283, EC 2.6.1.11). Catalysed by acetylornithine/N-succinyldiaminopimelate aminotransferase: BLIJ_1944.
5) N-Acetylornithine => L-Ornithine. N-Acetylornithine + L-Glutamate <=> L-Ornithine + N-Acetyl-L-glutamate (R02282, EC 2.3.1.35). Catalysed by glutamate N-acetyltransferase / amino-acid N-acetyltransferase: BLIJ_1946.

[Leucine biosynthesis, 2-oxoisovalerate => 2-oxoisocaproate (module M00432, complete in this genome)]
1) 3-Methyl-2-oxobutanoic acid + Acetyl-CoA => alpha-Isopropylmalate. alpha-Isopropylmalate + CoA <=> Acetyl-CoA + 3-Methyl-2-oxobutanoic acid + H2O (R01213, EC 2.3.3.13). Catalysed by 2-isopropylmalate synthase: BLIJ_0173.
2) alpha-Isopropylmalate => (2R,3S)-3-Isopropylmalate. alpha-Isopropylmalate <=> 2-Isopropylmaleate + H2O (R03968, EC 4.2.1.33). Catalysed by 3-isopropylmalate/(R)-2-methylmalate dehydratase large subunit: BLIJ_2400; 3-isopropylmalate/(R)-2-methylmalate dehydratase small subunit: BLIJ_2399. Then: (2R,3S)-3-Isopropylmalate <=> 2-Isopropylmaleate + H2O (R04001, EC 4.2.1.33). Catalysed by 3-isopropylmalate/(R)-2-methylmalate dehydratase large subunit: BLIJ_2400; 3-isopropylmalate/(R)-2-methylmalate dehydratase small subunit: BLIJ_2399.
3) (2R,3S)-3-Isopropylmalate => 4-Methyl-2-oxopentanoate. (2R,3S)-3-Isopropylmalate + NAD+ <=> (2S)-2-Isopropyl-3-oxosuccinate + NADH + H+ (R04426, EC 1.1.1.85). Catalysed by 3-isopropylmalate dehydrogenase: BLIJ_2147. Then: 4-Methyl-2-oxopentanoate + CO2 <=> (2S)-2-Isopropyl-3-oxosuccinate (R01652). Non-enzymatic.

[Isoleucine biosynthesis, pyruvate => 2-oxobutanoate (module M00535, partly present)]
1) Pyruvate => (R)-2-Methylmalate. Reaction R07399. No gene is listed for this step.
2) (R)-2-Methylmalate => 2-Methylmaleate. (R)-2-Methylmalate <=> 2-Methylmaleate + H2O (R03896, EC 4.2.1.35). Catalysed by 3-isopropylmalate/(R)-2-methylmalate dehydratase large subunit: BLIJ_2400; 3-isopropylmalate/(R)-2-methylmalate dehydratase small subunit: BLIJ_2399.
3) 2-Methylmaleate => D-erythro-3-Methylmalate. 2-Methylmaleate + H2O <=> D-erythro-3-Methylmalate (R03898, EC 4.2.1.35). Catalysed by 3-isopropylmalate/(R)-2-methylmalate dehydratase large subunit: BLIJ_2400; 3-isopropylmalate/(R)-2-methylmalate dehydratase small subunit: BLIJ_2399.
4) D-erythro-3-Methylmalate => 2-Oxobutanoate. 2-Oxobutanoate + CO2 + NADH + H+ <=> D-erythro-3-Methylmalate + NAD+ (R00994, EC 1.1.1.85). Catalysed by 3-isopropylmalate dehydrogenase: BLIJ_2147.

[Further reactions]
* L-Aspartate => 4-Phospho-L-aspartate. ATP + L-Aspartate <=> ADP + 4-Phospho-L-aspartate (R00480, EC 2.7.2.4). Catalysed by aspartate kinase: BLIJ_0168.
* 4-Phospho-L-aspartate => L-Aspartate 4-semialdehyde. L-Aspartate 4-semialdehyde + Orthophosphate + NADP+ <=> 4-Phospho-L-aspartate + NADPH + H+ (R02291, EC 1.2.1.11). Catalysed by aspartate-semialdehyde dehydrogenase: BLIJ_0170.
* 2-Oxoglutarate <=> L-Glutamate. L-Alanine + 2-Oxoglutarate <=> Pyruvate + L-Glutamate (R00258, EC 2.6.1.2). Catalysed by alanine-synthesizing transaminase: BLIJ_1116.
* Links 2-Oxoglutarate + L-Phenylalanine and L-Glutamate + Phenylpyruvate. L-Phenylalanine + 2-Oxoglutarate <=> Phenylpyruvate + L-Glutamate (R00694, EC 2.6.1.1). Catalysed by aspartate aminotransferase: BLIJ_0495, BLIJ_2371; aspartate aminotransferase: BLIJ_1484.
* Links 2-Oxoglutarate + L-Tyrosine and L-Glutamate + 3-(4-Hydroxyphenyl)pyruvate. L-Tyrosine + 2-Oxoglutarate <=> 3-(4-Hydroxyphenyl)pyruvate + L-Glutamate (R00734, EC 2.6.1.1). Catalysed by aspartate aminotransferase: BLIJ_0495, BLIJ_2371; aspartate aminotransferase: BLIJ_1484.
* 2-Oxoglutarate => Succinyl-CoA. 2-Oxoglutarate + CoA + NAD+ <=> Succinyl-CoA + CO2 + NADH + H+ (R08549, EC 1.2.1.105). Catalysed by dihydrolipoyl dehydrogenase: BLIJ_1957.
* 2-Oxoadipate => Glutaryl-CoA. 2-Oxoadipate + CoA + NAD+ <=> Glutaryl-CoA + CO2 + NADH + H+ (R01933, EC 1.2.1.-). Catalysed by dihydrolipoyl dehydrogenase: BLIJ_1957.
* Pyruvate => Acetyl-CoA. Pyruvate + CoA + NAD+ <=> Acetyl-CoA + CO2 + NADH + H+ (R00209, EC 1.2.1.104). Catalysed by dihydrolipoyl dehydrogenase: BLIJ_1957.
* (S)-2-Acetolactate => (R)-Acetoin. (S)-2-Acetolactate <=> (R)-Acetoin + CO2 (R02948, EC 4.1.1.5). Catalysed by acetolactate decarboxylase: BLIJ_2312.
* 3-Methyl-2-oxobutanoic acid => 2-Methylpropanoyl-CoA. 3-Methyl-2-oxobutanoic acid + CoA + NAD+ <=> 2-Methylpropanoyl-CoA + CO2 + NADH + H+ (R01210, EC 1.2.1.25). Catalysed by dihydrolipoyl dehydrogenase: BLIJ_1957.
* 2-Oxobutanoate <=> (S)-2-Aminobutanoate. (S)-2-Aminobutanoate + 2-Oxoglutarate <=> 2-Oxobutanoate + L-Glutamate (R10991, EC 2.6.1.42). Catalysed by branched-chain amino acid aminotransferase: BLIJ_1629.
* (S)-3-Methyl-2-oxopentanoic acid => (S)-2-Methylbutanoyl-CoA. (S)-3-Methyl-2-oxopentanoic acid + CoA + NAD+ <=> (S)-2-Methylbutanoyl-CoA + CO2 + NADH + H+ (R03171, EC 1.2.1.25). Catalysed by dihydrolipoyl dehydrogenase: BLIJ_1957.
* Oxaloacetate <=> L-Aspartate. L-Aspartate + 2-Oxoglutarate <=> Oxaloacetate + L-Glutamate (R00355, EC 2.6.1.1). Catalysed by aspartate aminotransferase: BLIJ_0495, BLIJ_2371; aspartate aminotransferase: BLIJ_1484.
* alpha-Isopropylmalate => (2R,3S)-3-Isopropylmalate. (2R,3S)-3-Isopropylmalate <=> alpha-Isopropylmalate (R10170, EC 4.2.1.33). Catalysed by 3-isopropylmalate/(R)-2-methylmalate dehydratase large subunit: BLIJ_2400; 3-isopropylmalate/(R)-2-methylmalate dehydratase small subunit: BLIJ_2399.
* (2R,3S)-3-Isopropylmalate => 4-Methyl-2-oxopentanoate. (2R,3S)-3-Isopropylmalate + NAD+ <=> 4-Methyl-2-oxopentanoate + CO2 + NADH + H+ (R10052, EC 1.1.1.85). Catalysed by 3-isopropylmalate dehydrogenase: BLIJ_2147.
* 4-Methyl-2-oxopentanoate <=> L-Leucine. L-Leucine + 2-Oxoglutarate <=> 4-Methyl-2-oxopentanoate + L-Glutamate (R01090, EC 2.6.1.42). Catalysed by branched-chain amino acid aminotransferase: BLIJ_1629.
* 4-Methyl-2-oxopentanoate => 3-Methylbutanoyl-CoA. 4-Methyl-2-oxopentanoate + CoA + NAD+ <=> 3-Methylbutanoyl-CoA + CO2 + NADH + H+ (R01651, EC 1.2.1.25). Catalysed by dihydrolipoyl dehydrogenase: BLIJ_1957.
* 2-(2'-Methylthio)ethylmalic acid <=> 3-(2'-Methylthio)ethylmalic acid (R08620, EC 4.2.1.170). Catalysed by 3-isopropylmalate/(R)-2-methylmalate dehydratase large subunit: BLIJ_2400.
* Links 2-Oxo-5-methylthiopentanoic acid and Homomethionine. 2-Oxo-5-methylthiopentanoic acid + L-Amino acid <=> Homomethionine + 2-Oxo acid (R08622, EC 2.6.1.-). Catalysed by branched-chain amino acid aminotransferase: BLIJ_1629.
* 2-(3'-Methylthio)propylmalic acid <=> 3-(3'-Methylthio)propylmalic acid (R08624, EC 4.2.1.170). Catalysed by 3-isopropylmalate/(R)-2-methylmalate dehydratase large subunit: BLIJ_2400.
* Links 2-Oxo-6-methylthiohexanoic acid and Dihomomethionine. 2-Oxo-6-methylthiohexanoic acid + L-Amino acid <=> Dihomomethionine + 2-Oxo acid (R08626, EC 2.6.1.-). Catalysed by branched-chain amino acid aminotransferase: BLIJ_1629.
* 2-(4'-Methylthio)butylmalic acid <=> 3-(4'-Methylthio)butylmalic acid (R08628, EC 4.2.1.170). Catalysed by 3-isopropylmalate/(R)-2-methylmalate dehydratase large subunit: BLIJ_2400.
* 2-(5'-Methylthio)pentylmalic acid <=> 3-(5'-Methylthio)pentylmalic acid (R08634, EC 4.2.1.170). Catalysed by 3-isopropylmalate/(R)-2-methylmalate dehydratase large subunit: BLIJ_2400.
* 2-(6'-Methylthio)hexylmalic acid <=> 3-(6'-Methylthio)hexylmalic acid (R08641, EC 4.2.1.170). Catalysed by 3-isopropylmalate/(R)-2-methylmalate dehydratase large subunit: BLIJ_2400.
* 2-(7'-Methylthio)heptylmalic acid <=> 3-(7'-Methylthio)heptylmalic acid (R08645, EC 4.2.1.170). Catalysed by 3-isopropylmalate/(R)-2-methylmalate dehydratase large subunit: BLIJ_2400.

[Modules complete in this genome]
* Valine/isoleucine biosynthesis, pyruvate => valine / 2-oxobutanoate => isoleucine (M00019)
* Ornithine biosynthesis, glutamate => ornithine (M00028)
* Citrate cycle, first carbon oxidation, oxaloacetate => 2-oxoglutarate (M00010)
* Leucine biosynthesis, 2-oxoisovalerate => 2-oxoisocaproate (M00432)

[Related pathways]
* Citrate cycle (TCA cycle); Arginine biosynthesis; Alanine, aspartate and glutamate metabolism; Glycine, serine and threonine metabolism; Cysteine and methionine metabolism; Valine, leucine and isoleucine biosynthesis; Lysine biosynthesis; Lysine degradation; Pyruvate metabolism; Propanoate metabolism; Methane metabolism
